reactive oxygen species degradation in Ectocarpus
Subsystem of phaeogem Ectocarpus sp3 FEMALE, a genome-scale metabolic model of Ectocarpus. It holds 4 reactions and 40 genes.

- 2 hydrogen peroxide → 2 H2O + dioxygen in the cytosol. hydrogen-peroxide:hydrogen-peroxide oxidoreductase, encoded by (Ecto_sp3_F_contig6866_14950_1 and Ecto_sp3_F_contig1061_597_1) or (Ecto_sp3_F_contig4802_12167_1) or (Ecto_sp3_F_contig2414_7286_1) or (Ecto_sp3_F_contig17655_4915_1 and Ecto_sp3_F_contig5856_13773_1) or (Ecto_sp3_F_contig8574_16758_1) or (Ecto_sp3_F_contig5856_13773_1) or (Ecto_sp3_F_contig2241_6775_1) or (Ecto_sp3_F_contig6866_14950_1) or (Ecto_sp3_F_contig1061_597_1) or (Ecto_sp3_F_contig1206_1672_1) or (Ecto_sp3_F_contig1061_596_1) or (Ecto_sp3_F_contig1206_1673_1) or (Ecto_sp3_F_contig2213_6681_1) or (Ecto_sp3_F_contig4639_11873_1) or (Ecto_sp3_F_contig9067_17239_1) or (Ecto_sp3_F_contig9067_17239_1 and Ecto_sp3_F_contig1206_1672_1) or (Ecto_sp3_F_contig4167_11079_1 and Ecto_sp3_F_contig2414_7286_1 and Ecto_sp3_F_contig9980_17991_1) or (Ecto_sp3_F_contig4639_11873_1 and Ecto_sp3_F_contig2213_6681_1) or (Ecto_sp3_F_contig10452_469_1) or (Ecto_sp3_F_contig4639_11873_1 and Ecto_sp3_F_contig4802_12167_1 and Ecto_sp3_F_contig1206_1673_1 and Ecto_sp3_F_contig2213_6681_1).
- 2 glutathione + hydrogen peroxide → glutathione disulfide + 2 H2O in the cytosol. glutathione peroxidase, encoded by (Ecto_sp3_F_contig727_15400_1) or (Ecto_sp3_F_contig5331_12990_1) or (Ecto_sp3_F_contig3941_10677_1) or (Ecto_sp3_F_contig6680_14742_1) or (Ecto_sp3_F_contig17737_4955_1) or (Ecto_sp3_F_contig14251_3104_1) or (Ecto_sp3_F_contig4514_11659_1) or (Ecto_sp3_F_contig4423_11501_1) or (Ecto_sp3_F_contig5556_13316_1) or (Ecto_sp3_F_contig3263_9426_1) or (Ecto_sp3_F_contig231_6998_1) or (Ecto_sp3_F_contig5513_13266_1 and Ecto_sp3_F_contig2267_6850_1 and Ecto_sp3_F_contig2267_6851_1) or (Ecto_sp3_F_contig1992_5886_1) or (Ecto_sp3_F_contig36555_10185_1).
- hydrogen peroxide + Fe2+ → hydroxyl radical + OH- + Fe3+ in the cytosol. Fenton reaction, no gene assigned.
- 2 superoxide + 2 H+ → hydrogen peroxide + dioxygen in the cytosol. Superoxide:superoxide oxidoreductase, encoded by (Ecto_sp3_F_contig3626_10129_1) or (Ecto_sp3_F_contig9214_17363_1) or (Ecto_sp3_F_contig936_17485_1) or (Ecto_sp3_F_contig2175_6548_1) or (Ecto_sp3_F_contig3512_9918_1) or (Ecto_sp3_F_contig146_3302_1) or (Ecto_sp3_F_contig7670_15827_1) or (Ecto_sp3_F_contig2175_6548_1 and Ecto_sp3_F_contig146_3302_1).

Genes: Ecto_sp3_F_contig6866_14950_1, Ecto_sp3_F_contig1061_597_1, Ecto_sp3_F_contig4802_12167_1, Ecto_sp3_F_contig2414_7286_1, Ecto_sp3_F_contig17655_4915_1, Ecto_sp3_F_contig5856_13773_1, Ecto_sp3_F_contig8574_16758_1, Ecto_sp3_F_contig2241_6775_1, Ecto_sp3_F_contig1206_1672_1, Ecto_sp3_F_contig1061_596_1, Ecto_sp3_F_contig1206_1673_1, Ecto_sp3_F_contig2213_6681_1, Ecto_sp3_F_contig4639_11873_1, Ecto_sp3_F_contig9067_17239_1, Ecto_sp3_F_contig4167_11079_1, Ecto_sp3_F_contig9980_17991_1, Ecto_sp3_F_contig10452_469_1, Ecto_sp3_F_contig727_15400_1, Ecto_sp3_F_contig5331_12990_1, Ecto_sp3_F_contig3941_10677_1, Ecto_sp3_F_contig6680_14742_1, Ecto_sp3_F_contig17737_4955_1, Ecto_sp3_F_contig14251_3104_1, Ecto_sp3_F_contig4514_11659_1, Ecto_sp3_F_contig4423_11501_1, Ecto_sp3_F_contig5556_13316_1, Ecto_sp3_F_contig3263_9426_1, Ecto_sp3_F_contig231_6998_1, Ecto_sp3_F_contig5513_13266_1, Ecto_sp3_F_contig2267_6850_1, Ecto_sp3_F_contig2267_6851_1, Ecto_sp3_F_contig1992_5886_1, Ecto_sp3_F_contig36555_10185_1, Ecto_sp3_F_contig3626_10129_1, Ecto_sp3_F_contig9214_17363_1, Ecto_sp3_F_contig936_17485_1, Ecto_sp3_F_contig2175_6548_1, Ecto_sp3_F_contig3512_9918_1, Ecto_sp3_F_contig146_3302_1, Ecto_sp3_F_contig7670_15827_1